Path2Models BMID000000142346: Styrene degradation
Organism: Alteromonas macleodii ATCC 27126
4 reactions and 3 genes.
The model assigns no subsystems; reactions are grouped by the KEGG pathway of their KEGG reaction, so a group may be only a fragment of its pathway. Arrows are two-way because the pipeline did not curate directions.

1. Homogentisate:oxygen 1,2-oxidoreductase (decyclizing) (MNXR2959_i), EC 1.13.11.5
   H(+) + 4-maleylacetoacetate ⇌ homogentisate + dioxygen  (intracellular)
   Genes: MASE_07050
   KEGG R02519

2. 4-fumarylacetoacetate fumarylhydrolase (MNXR2339_i), EC 3.7.1.2
   H2O + 4-fumarylacetoacetate(2-) ⇌ H(+) + acetoacetate + fumarate(2-)  (intracellular)
   Genes: MASE_05145
   KEGG R01364

3. 2-phenylacetamide amidohydrolase (MNXR706_i), EC 3.5.1.4
   H(+) + H2O + 2-phenylacetamide ⇌ H(+) + NH4(+) + phenylacetate  (intracellular)
   Genes: MASE_18820
   KEGG R02540

4. R05551 (MNXR55043_i), EC 3.5.1.4, 3.5.1.49
   H2O + acrylamide ⇌ acrylate + NH4(+)  (intracellular)
   Genes: MASE_18820
   KEGG R05551